A KEGG organism pathway
Organism: Candidatus Chromulinivorax destructor (Prokaryotes > Bacteria > Bacteria incertae sedis > Chromulinivorax)
The steps and any description are KEGG's general ones. This genome's genes are matched to them by orthology.
Only part of this genome's gene assignments is listed here.

## Reactions
- Glycerone phosphate <=> D-Glyceraldehyde 3-phosphate. D-Glyceraldehyde 3-phosphate <=> Glycerone phosphate (R01015, EC 5.3.1.1). Catalysed by triosephosphate isomerase (TIM): C0J27_03710.
- Glycine <=> L-Serine. 5,10-Methylenetetrahydrofolate + Glycine + H2O <=> Tetrahydrofolate + L-Serine (R00945, EC 2.1.2.1). Catalysed by glycine hydroxymethyltransferase: glyA (C0J27_03190).

The pathway described above: Biosynthesis of amino acids - Candidatus Chromulinivorax destructor
KEGG pathway cdes01230
Class: Pathway map
